Starch and sucrose metabolism - Cronobacter sakazakii ATCC 29544
KEGG pathway csj00500
Organism: Cronobacter sakazakii ATCC 29544 (Prokaryotes > Bacteria > Enterobacteria > Cronobacter)
The steps and any description are KEGG's general ones. This genome's genes are matched to them by orthology.
Class: Metabolism > Carbohydrate metabolism

[Trehalose biosynthesis, D-glucose-1P => trehalose (module M00565, complete in this genome)]
1) D-Glucose 1-phosphate => ADP-glucose. ATP + D-Glucose 1-phosphate <=> Diphosphate + ADP-glucose (R00948, EC 2.7.7.27). Catalysed by glucose-1-phosphate adenylyltransferase: CSK29544_01200.
2) ADP-glucose => Amylose. ADP-glucose + Amylose <=> ADP + Amylose (R02421, EC 2.4.1.21). Catalysed by starch synthase: CSK29544_01201.
3) Amylose <=> Starch (R02110, EC 2.4.1.18). Catalysed by 1,4-alpha-glucan branching enzyme: CSK29544_01198.
4) Starch => Maltodextrin. Starch + n H2O <=> (n+1) Maltodextrin (R11261, EC 3.2.1.68). Catalysed by isoamylase: CSK29544_1p0036.
5) Maltodextrin <=> 1-alpha-D-[(1->4)-alpha-D-Glucosyl](n-1)-alpha-D-glucopyranoside (R01824, EC 5.4.99.15). Catalysed by (1->4)-alpha-D-glucan 1-alpha-D-glucosylmutase: CSK29544_1p0035.
6) 1-alpha-D-[(1->4)-alpha-D-Glucosyl](n-1)-alpha-D-glucopyranoside => alpha,alpha-Trehalose. 1-alpha-D-[(1->4)-alpha-D-Glucosyl](n-1)-alpha-D-glucopyranoside + H2O <=> alpha,alpha-Trehalose + Maltodextrin (R11256, EC 3.2.1.141). Catalysed by maltooligosyltrehalose trehalohydrolase: CSK29544_1p0034.

[Glycogen degradation, glycogen => glucose-6P (module M00855, complete in this genome)]
1) Starch => D-Glucose 1-phosphate. Starch + Orthophosphate <=> Amylose + D-Glucose 1-phosphate (R02111, EC 2.4.1.1). Catalysed by glycogen phosphorylase: CSK29544_01202, CSK29544_01211; 4-alpha-glucanotransferase: CSK29544_01212; glycogen debranching enzyme: CSK29544_01199.
2) D-Glucose 1-phosphate <=> D-Glucose 6-phosphate (R08639, EC 5.4.2.2). Catalysed by phosphoglucomutase: CSK29544_03944.

[Further reactions]
  D-Glucose 1-phosphate => UDP-glucose. UTP + D-Glucose 1-phosphate <=> Diphosphate + UDP-glucose (R00289, EC 2.7.7.9). Catalysed by UTP--glucose-1-phosphate uridylyltransferase: CSK29544_02496, CSK29544_02832.
  D-Glucose => D-Glucose 6-phosphate. ATP + D-Glucose <=> ADP + D-Glucose 6-phosphate (R00299, EC 2.7.1.2). Catalysed by glucokinase: CSK29544_02058.
  alpha,alpha-Trehalose => D-Glucose. alpha,alpha-Trehalose + H2O <=> 2 D-Glucose (R00010, EC 3.2.1.28). Catalysed by alpha,alpha-trehalase: CSK29544_03111, CSK29544_02783.
  beta-D-Glucose 1-phosphate <=> D-Glucose 6-phosphate (R11310, EC 5.4.2.6). Catalysed by beta-phosphoglucomutase: CSK29544_02909.
  D-Glucose 6-phosphate <=> D-Fructose 6-phosphate (R00771, EC 5.3.1.9). Catalysed by glucose-6-phosphate isomerase: CSK29544_01353.
  UDP-glucose + D-Glucose 6-phosphate => alpha,alpha'-Trehalose 6-phosphate. UDP-glucose + alpha-D-Glucose 6-phosphate <=> UDP + alpha,alpha'-Trehalose 6-phosphate (R02737, EC 2.4.1.15). Catalysed by trehalose 6-phosphate synthase: CSK29544_02646.
  alpha,alpha'-Trehalose 6-phosphate => D-Glucose + D-Glucose 6-phosphate. H2O + alpha,alpha'-Trehalose 6-phosphate <=> D-Glucose + D-Glucose 6-phosphate (R00837, EC 3.2.1.122, 3.2.1.93). Catalysed by trehalose-6-phosphate hydrolase: CSK29544_01535; maltose-6'-phosphate glucosidase: CSK29544_00891, CSK29544_01945.
  alpha,alpha'-Trehalose 6-phosphate => alpha,alpha-Trehalose. alpha,alpha'-Trehalose 6-phosphate + H2O <=> alpha,alpha-Trehalose + Orthophosphate (R02778, EC 3.1.3.12). Catalysed by trehalose 6-phosphate phosphatase: CSK29544_02645.
  alpha,alpha-Trehalose => alpha,alpha'-Trehalose 6-phosphate. alpha,alpha-Trehalose + Protein N(pi)-phospho-L-histidine <=> alpha,alpha'-Trehalose 6-phosphate + Protein histidine (R02780, EC 2.7.1.201). Catalysed by sugar PTS system EIIA component: CSK29544_02037; trehalose PTS system EIIBC or EIIBCA component: CSK29544_01536.
  Cellobiose => D-Glucose. Cellobiose + H2O <=> 2 D-Glucose (R00306, EC 3.2.1.21). Catalysed by beta-glucosidase: CSK29544_02430.
  Cellobiose => 6-Phospho-beta-D-glucosyl-(1,4)-D-glucose. Protein N(pi)-phospho-L-histidine + Cellobiose <=> Protein histidine + 6-Phospho-beta-D-glucosyl-(1,4)-D-glucose (R11172, EC 2.7.1.205). Catalysed by cellobiose PTS system EIIA component: CSK29544_00656, CSK29544_01558; cellobiose PTS system EIIB component: CSK29544_01726, CSK29544_00655, CSK29544_01560; cellobiose PTS system EIIC component: CSK29544_03400, CSK29544_01724, CSK29544_03305, CSK29544_00319, CSK29544_01559.
  6-Phospho-beta-D-glucosyl-(1,4)-D-glucose => D-Glucose 6-phosphate + D-Glucose. 6-Phospho-beta-D-glucosyl-(1,4)-D-glucose + H2O <=> D-Glucose + D-Glucose 6-phosphate (R00839, EC 3.2.1.86). Catalysed by 6-phospho-beta-glucosidase: CSK29544_03399; 6-phospho-beta-glucosidase: CSK29544_01691, CSK29544_03306, CSK29544_03848, CSK29544_03849, CSK29544_00337, CSK29544_01725.
  Cellodextrin => Cellobiose + D-Glucose. Cellodextrin + (n-2) H2O <=> (n-2) D-Glucose + Cellobiose (R02887, EC 3.2.1.21). Catalysed by beta-glucosidase: CSK29544_02430.
  Starch <=> Dextrin + Maltose (R02112, EC 3.2.1.1). Catalysed by alpha-amylase: CSK29544_01078; maltose alpha-D-glucosyltransferase / alpha-amylase: CSK29544_03167.
  Maltose => D-Glucose. Maltose + H2O <=> 2 D-Glucose (R00028, EC 3.2.1.20). Catalysed by alpha-glucosidase: CSK29544_04176, CSK29544_03818, CSK29544_03997.
  Maltose <=> alpha,alpha-Trehalose (R01557, EC 5.4.99.16). Catalysed by maltose alpha-D-glucosyltransferase / alpha-amylase: CSK29544_03167.
  Maltose => Maltose 6'-phosphate. Protein N(pi)-phospho-L-histidine + Maltose <=> Protein histidine + Maltose 6'-phosphate (R04111, EC 2.7.1.208). Catalysed by alpha-glucoside PTS system EIICB component: CSK29544_00892; sugar PTS system EIIA component: CSK29544_02037; maltose/glucose PTS system EIICB component: CSK29544_03250, CSK29544_01775, CSK29544_01946, CSK29544_03264.
  Maltose 6'-phosphate => D-Glucose + D-Glucose 6-phosphate. H2O + Maltose 6'-phosphate <=> D-Glucose + D-Glucose 6-phosphate (R00838, EC 3.2.1.122). Catalysed by maltose-6'-phosphate glucosidase: CSK29544_00891, CSK29544_01945.
  Maltose => D-Glucose + Amylose. Amylose + n D-Glucose <=> n Maltose (R05196, EC 2.4.1.25). Catalysed by 4-alpha-glucanotransferase: CSK29544_01212.
  Maltodextrin => Maltose. Maltodextrin + H2O <=> Maltose (R11262, EC 3.2.1.1). Catalysed by alpha-amylase: CSK29544_01078; maltose alpha-D-glucosyltransferase / alpha-amylase: CSK29544_03167.
  Sucrose => D-Glucose + D-Fructose. Sucrose + H2O <=> D-Fructose + D-Glucose (R00801, EC 3.2.1.20, 3.2.1.26). Catalysed by alpha-glucosidase: CSK29544_04176, CSK29544_03818, CSK29544_03997; beta-fructofuranosidase: CSK29544_00511.
  D-Fructose => D-Fructose 6-phosphate. ATP + D-Fructose <=> ADP + D-Fructose 6-phosphate (R00760, EC 2.7.1.4). Catalysed by fructokinase: CSK29544_04183, CSK29544_00508.
  Sucrose => Sucrose 6-phosphate. Sucrose + Protein N(pi)-phospho-L-histidine <=> Sucrose 6-phosphate + Protein histidine (R00811, EC 2.7.1.211). Catalysed by sucrose PTS system EIIBCA or EIIBC component: CSK29544_00510, CSK29544_01910.
  Sucrose 6-phosphate => D-Fructose + D-Glucose 6-phosphate. Sucrose 6-phosphate + H2O <=> D-Fructose + D-Glucose 6-phosphate (R03921, EC 3.2.1.26). Catalysed by beta-fructofuranosidase: CSK29544_00511.
  UDP-glucose => Cellulose. UDP-glucose + Cellulose <=> UDP + Cellulose (R02889, EC 2.4.1.12). Catalysed by cellulose synthase (UDP-forming): CSK29544_01124.
  beta-D-Glucoside => D-Glucose. beta-D-Glucoside + H2O <=> D-Glucose + ROH (R03527, EC 3.2.1.21). Catalysed by beta-glucosidase: CSK29544_02430.

[Modules complete in this genome]
  Trehalose biosynthesis, D-glucose-1P => trehalose (M00565)
  Glycogen degradation, glycogen => glucose-6P (M00855)
  Glycogen biosynthesis, glucose-1P => glycogen/starch (M00854)
